Fatty acid biosynthesis (odd-chain) in Homo sapiens
Subsystem of ecModel_batch (SysBioChalmers/EnzymeConstrained_humanModels), a genome-scale metabolic model of Homo sapiens. It holds 29 reactions and 1 gene.

1. (No1)
   [ACP] [cytosol] + propanoyl-CoA [cytosol] + 6.6138e-11 prot_P49327 [extracellular] => CoA [cytosol] + propanoyl-[ACP] [cytosol]
   Genes: FASN

2. (No1)
   H+ [cytosol] + malonyl-[ACP] [cytosol] + propanoyl-[ACP] [cytosol] + 6.6138e-11 prot_P49327 [extracellular] => [ACP] [cytosol] + 3-oxopentanoyl-[ACP] [cytosol] + CO2 [cytosol]
   Genes: FASN

3. (No1)
   3-oxopentanoyl-[ACP] [cytosol] + H+ [cytosol] + NADPH [cytosol] + 8.0585e-07 prot_P49327 [extracellular] => 3-hydroxypentanoyl-[ACP] [cytosol] + NADP+ [cytosol]
   Genes: FASN

4. (No1)
   3-hydroxypentanoyl-[ACP] [cytosol] + 6.6138e-11 prot_P49327 [extracellular] => (2E)-pentenoyl-[ACP] [cytosol] + H2O [cytosol]
   Genes: FASN

5. (No1)
   (2E)-pentenoyl-[ACP] [cytosol] + H+ [cytosol] + NADPH [cytosol] + 8.0585e-07 prot_P49327 [extracellular] => NADP+ [cytosol] + pentanoyl-[ACP] [cytosol]
   Genes: FASN

6. (No1)
   H+ [cytosol] + malonyl-[ACP] [cytosol] + pentanoyl-[ACP] [cytosol] + 6.6138e-11 prot_P49327 [extracellular] => [ACP] [cytosol] + 3-oxoheptanoyl-[ACP] [cytosol] + CO2 [cytosol]
   Genes: FASN

7. (No1)
   3-oxoheptanoyl-[ACP] [cytosol] + H+ [cytosol] + NADPH [cytosol] + 8.0585e-07 prot_P49327 [extracellular] => 3-hydroxyheptanoyl-[ACP] [cytosol] + NADP+ [cytosol]
   Genes: FASN

8. (No1)
   3-hydroxyheptanoyl-[ACP] [cytosol] + 6.6138e-11 prot_P49327 [extracellular] => (2E)-heptenoyl-[ACP] [cytosol] + H2O [cytosol]
   Genes: FASN

9. (No1)
   (2E)-heptenoyl-[ACP] [cytosol] + H+ [cytosol] + NADPH [cytosol] + 8.0585e-07 prot_P49327 [extracellular] => heptanoyl-[ACP] [cytosol] + NADP+ [cytosol]
   Genes: FASN

10. (No1)
   H+ [cytosol] + heptanoyl-[ACP] [cytosol] + malonyl-[ACP] [cytosol] + 6.6138e-11 prot_P49327 [extracellular] => [ACP] [cytosol] + 3-oxononanoyl-[ACP] [cytosol] + CO2 [cytosol]
   Genes: FASN

11. (No1)
   3-oxononanoyl-[ACP] [cytosol] + H+ [cytosol] + NADPH [cytosol] + 8.0585e-07 prot_P49327 [extracellular] => 3-hydroxynonanoyl-[ACP] [cytosol] + NADP+ [cytosol]
   Genes: FASN

12. (No1)
   3-hydroxynonanoyl-[ACP] [cytosol] + 6.6138e-11 prot_P49327 [extracellular] => (2E)-nonenoyl-[ACP] [cytosol] + H2O [cytosol]
   Genes: FASN

13. (No1)
   (2E)-nonenoyl-[ACP] [cytosol] + H+ [cytosol] + NADPH [cytosol] + 8.0585e-07 prot_P49327 [extracellular] => NADP+ [cytosol] + nonanoyl-[ACP] [cytosol]
   Genes: FASN

14. (No1)
   H+ [cytosol] + malonyl-[ACP] [cytosol] + nonanoyl-[ACP] [cytosol] + 6.6138e-11 prot_P49327 [extracellular] => [ACP] [cytosol] + 3-oxoundecanoyl-[ACP] [cytosol] + CO2 [cytosol]
   Genes: FASN

15. (No1)
   3-oxoundecanoyl-[ACP] [cytosol] + H+ [cytosol] + NADPH [cytosol] + 8.0585e-07 prot_P49327 [extracellular] => 3-hydroxyundecanoyl-[ACP] [cytosol] + NADP+ [cytosol]
   Genes: FASN

16. (No1)
   3-hydroxyundecanoyl-[ACP] [cytosol] + 6.6138e-11 prot_P49327 [extracellular] => (2E)-undecenoyl-[ACP] [cytosol] + H2O [cytosol]
   Genes: FASN

17. (No1)
   (2E)-undecenoyl-[ACP] [cytosol] + H+ [cytosol] + NADPH [cytosol] + 8.0585e-07 prot_P49327 [extracellular] => NADP+ [cytosol] + undecanoyl-[ACP] [cytosol]
   Genes: FASN

18. (No1)
   H+ [cytosol] + malonyl-[ACP] [cytosol] + undecanoyl-[ACP] [cytosol] + 6.6138e-11 prot_P49327 [extracellular] => [ACP] [cytosol] + 3-oxotridecanoyl-[ACP] [cytosol] + CO2 [cytosol]
   Genes: FASN

19. (No1)
   3-oxotridecanoyl-[ACP] [cytosol] + H+ [cytosol] + NADPH [cytosol] + 8.0585e-07 prot_P49327 [extracellular] => 3-hydroxytridecanoyl-[ACP] [cytosol] + NADP+ [cytosol]
   Genes: FASN

20. (No1)
   3-hydroxytridecanoyl-[ACP] [cytosol] + 6.6138e-11 prot_P49327 [extracellular] => (2E)-tridecenoyl-[ACP] [cytosol] + H2O [cytosol]
   Genes: FASN

21. (No1)
   (2E)-tridecenoyl-[ACP] [cytosol] + H+ [cytosol] + NADPH [cytosol] + 8.0585e-07 prot_P49327 [extracellular] => NADP+ [cytosol] + tridecanoyl-[ACP] [cytosol]
   Genes: FASN

22. (No1)
   H+ [cytosol] + malonyl-[ACP] [cytosol] + tridecanoyl-[ACP] [cytosol] + 6.6138e-11 prot_P49327 [extracellular] => [ACP] [cytosol] + 3-oxopentadecanoyl-[ACP] [cytosol] + CO2 [cytosol]
   Genes: FASN

23. (No1)
   3-oxopentadecanoyl-[ACP] [cytosol] + H+ [cytosol] + NADPH [cytosol] + 8.0585e-07 prot_P49327 [extracellular] => 3-hydroxypentadecanoyl-[ACP] [cytosol] + NADP+ [cytosol]
   Genes: FASN

24. (No1)
   3-hydroxypentadecanoyl-[ACP] [cytosol] + 6.6138e-11 prot_P49327 [extracellular] => (2E)-pentadecenoyl-[ACP] [cytosol] + H2O [cytosol]
   Genes: FASN

25. (No1)
   (2E)-pentadecenoyl-[ACP] [cytosol] + H+ [cytosol] + NADPH [cytosol] + 8.0585e-07 prot_P49327 [extracellular] => NADP+ [cytosol] + pentadecanoyl-[ACP] [cytosol]
   Genes: FASN

26. (No1)
   H+ [cytosol] + malonyl-[ACP] [cytosol] + pentadecanoyl-[ACP] [cytosol] + 6.6138e-11 prot_P49327 [extracellular] => [ACP] [cytosol] + 3-oxoheptadecanoyl-[ACP] [cytosol] + CO2 [cytosol]
   Genes: FASN

27. (No1)
   3-oxoheptadecanoyl-[ACP] [cytosol] + H+ [cytosol] + NADPH [cytosol] + 8.0585e-07 prot_P49327 [extracellular] => 3-hydroxyheptadecanoyl-[ACP] [cytosol] + NADP+ [cytosol]
   Genes: FASN

28. (No1)
   3-hydroxyheptadecanoyl-[ACP] [cytosol] + 6.6138e-11 prot_P49327 [extracellular] => (2E)-heptadecenoyl-[ACP] [cytosol] + H2O [cytosol]
   Genes: FASN

29. (No1)
   (2E)-heptadecenoyl-[ACP] [cytosol] + H+ [cytosol] + NADPH [cytosol] + 8.0585e-07 prot_P49327 [extracellular] => heptadecanoyl-[ACP] [cytosol] + NADP+ [cytosol]
   Genes: FASN